AGORA 1.03 Lactobacillus mucosae LM1: Glyoxylate and dicarboxylate metabolism
Organism: Lactobacillus mucosae LM1
6 reactions and 4 genes.

1. Glycoaldehyde:CO2 ligase
   CO2 + glycolaldehyde → H+ + 3-hydroxypyruvate  (cytosol)
   Genes: g.24465.CDS.1938

2. Glycolate dehydrogenase (NAD), EC 1.1.1.26, 1.1.1.29, 1.1.1.79
   glyoxylate + H+ + NADH → glycolate + NAD+  (cytosol)
   Genes: (g.24465.CDS.1119 and g.24465.CDS.1119) or g.24465.CDS.1119

3. Glycolate Dehydrogenase (NADP), EC 1.1.1.79
   glyoxylate + H+ + NADPH → glycolate + NADP+  (cytosol)
   Genes: g.24465.CDS.1119 and g.24465.CDS.1119

4. tartronate semialdehyde reductase, EC 1.1.1, 1.1.1.60
   2-Hydroxy-3-oxopropanoate + H+ + NADH ⇌ D-glycerate + NAD+  (cytosol)
   Genes: g.24465.CDS.991 or g.24465.CDS.991

5. Glycerate Kinase, EC 2.7.1.165, 2.7.1.31
   ATP + D-glycerate → D-Glycerate 2-phosphate + ADP + H+  (cytosol)
   Genes: g.24465.CDS.85

6. tartronate semialdehyde reductase, NADP
   2-Hydroxy-3-oxopropanoate + H+ + NADPH → D-glycerate + NADP+  (cytosol)
   Genes: g.24465.CDS.991 or g.24465.CDS.991